Peptide metabolism in Enterococcus faecalis UAA903
Subsystem of AGORA2 Enterococcus faecalis UAA903, a genome-scale metabolic model of Enterococcus faecalis UAA903, version 2.01. It holds 18 reactions and 2 genes.

reaction | equation | compartment | EC | gene rule | PMID
ALAASP1c: Hydrolysis of L-alanyl-L-aspartate | L-alanyl-L-aspartate + H2O <=> L-alanine + L-aspartate | cytosol | 3.4.11.23 | SCK_RS12950 or SCK_RS07490 | -
ALAGLN1c: Hydrolysis of L-alanyl-L-glutamine | L-alanyl-L-glutamine + H2O <=> L-alanine + L-glutamine | cytosol | 3.4.11.23 | SCK_RS12950 or SCK_RS07490 | -
ALAGLU1c: Hydrolysis of L-alanyl-L-glutamate | L-alanyl-L-glutamate + H2O <=> L-alanine + L-glutamate | cytosol | 3.4.11.23 | SCK_RS12950 or SCK_RS07490 | -
ALAGLY1c: Hydrolysis of L-alanylglycine | L-alanylglycine + H2O <=> L-alanine + Glycine | cytosol | 3.4.11.23 | SCK_RS12950 or SCK_RS07490 | -
ALAHIS1c: Hydrolysis of L-alanyl-L-histidine | L-alanyl-L-histidine + H2O <=> L-alanine + L-histidine | cytosol | 3.4.11.23 | SCK_RS12950 or SCK_RS07490 | -
ALALEU1c: Hydrolysis of L-alanyl-L-leucine | L-alanyl-L-leucine + H2O <=> L-alanine + L-leucine | cytosol | 3.4.11.23 | SCK_RS12950 or SCK_RS07490 | -
ALATHR1c: Hydrolysis of L-alanyl-L-threonine | L-alanyl-L-threonine + H2O <=> L-alanine + L-threonine | cytosol | 3.4.11.23 | SCK_RS12950 or SCK_RS07490 | -
METALA1c: Hydrolysis of L-methionyl-L-alanine | H2O + L-methionyl-L-alanine <=> L-alanine + L-methionine | cytosol | 3.4.11.23 | SCK_RS12950 or SCK_RS07490 | -
GLYMET1c: Hydrolysis of Glycyl-L-methionine | Glycyl-L-methionine + H2O <=> Glycine + L-methionine | cytosol | 3.4.11.23 | SCK_RS12950 or SCK_RS07490 | -
GLYASN1c: Hydrolysis of Glycyl-L-asparagine | Glycyl-L-asparagine + H2O <=> L-asparagine + Glycine | cytosol | 3.4.11.23 | SCK_RS12950 or SCK_RS07490 | -
GLYASP1c: Hydrolysis of Glycyl-L-aspartate | Glycyl-L-aspartate + H2O <=> L-aspartate + Glycine | cytosol | 3.4.11.23 | SCK_RS12950 or SCK_RS07490 | -
GLYGLN1c: Hydrolysis of Glycyl-L-glutamine | Glycyl-L-glutamine + H2O <=> L-glutamine + Glycine | cytosol | 3.4.11.23 | SCK_RS12950 or SCK_RS07490 | -
GLYGLU1c: Hydrolysis of Glycyl-L-glutamate | Glycyl-L-glutamate + H2O <=> L-glutamate + Glycine | cytosol | 3.4.11.23 | SCK_RS12950 or SCK_RS07490 | -
GLYLEUHYDROc: Hydrolysis of Glycylleucine | Glycylleucine + H2O <=> Glycine + L-leucine | cytosol | 3.4.11.2 | SCK_RS12950 or SCK_RS07490 | -
GLYPHEHYc: Hydrolysis of Glycylphenylalanine | Glycylphenylalanine + H2O <=> Glycine + L-phenylalanine | cytosol | 3.4.11.2 | SCK_RS12950 or SCK_RS07490 | -
GLYPROPRO1c: Hydrolysis of Prolylglycine | Glycylproline + H2O <=> Glycine + L-proline | cytosol | 3.4.13.18 | SCK_RS12950 or SCK_RS07490 | -
GLYTYR1c: Hydrolysis of Glycyl-L-tyrosine | Glycyl-L-tyrosine + H2O <=> Glycine + L-tyrosine | cytosol | 3.4.11.23 | SCK_RS12950 or SCK_RS07490 | -
AMPTASEGC: Gly-Cys aminopeptidase | Gly-Cys + H2O => L-cysteine + Glycine | cytosol | - | SCK_RS12950 or SCK_RS07490 | -

Genes: SCK_RS12950, SCK_RS07490